One subsystem of Halo_GEM_v2 (Halo-GEM), a genome-scale metabolic model of an organism that the file does not name: 6 reactions and 1 gene.

1. 4-Hydroxyphenylacetaldehyde:NADP+ oxidoreductase, EC 1.2.1.5
   H2O + (4-hydroxyphenyl)acetaldehyde + NADP+ ⇌ (4-hydroxyphenyl)acetate + NADPH + H+  (cytosol)
   Genes: TD01GL002933

2. 3,4-Dihydroxyphenylacetaldehyde:NADP+ oxidoreductase, EC 1.2.1.5
   3,4-dihydroxyphenylacetaldehyde + H2O + NADP+ ⇌ 3-4-Dihydroxyphenylacetate + NADPH + H+  (cytosol)
   Genes: TD01GL002933

3. 3,4-Dihydroxymandelaldehyde:NADP+ oxidoreductase, EC 1.2.1.5
   H2O + 3,4-dihydroxyphenylglycolaldehyde + NADP+ ⇌ 3,4-dihydroxymandelate + NADPH + H+  (cytosol)
   Genes: TD01GL002933

4. 3-Methoxy-4-hydroxyphenylacetaldehyde:NAD+ oxidoreductase, EC 1.2.1.5
   3-Methoxy-4-hydroxyphenylacetaldehyde + H2O + NAD+ ⇌ homovanillate + NADH + H+  (cytosol)
   Genes: TD01GL002933

5. 3-Methoxy-4-hydroxyphenylacetaldehyde:NADP+ oxidoreductase, EC 1.2.1.5
   3-Methoxy-4-hydroxyphenylacetaldehyde + H2O + NADP+ ⇌ homovanillate + NADPH + H+  (cytosol)
   Genes: TD01GL002933

6. 3-Methoxy-4-hydroxyphenylglycolaldehyde:NADP+ oxidoreductase, EC 1.2.1.5
   3-methoxy-4-hydroxyphenylglycolaldehyde + H2O + NADP+ ⇌ NADPH + H+ + vanillyl mandelate  (cytosol)
   Genes: TD01GL002933

Subsystem: Tyrosine metabolism